One subsystem of Path2Models BMID000000141614, a genome-scale metabolic model of Acetobacter pasteurianus IFO 3283-22: 19 reactions and 18 genes.
The model assigns no subsystems; reactions are grouped by the KEGG pathway of their KEGG reaction, so a group may be only a fragment of its pathway. Arrows are two-way because the pipeline did not curate directions.

reaction | equation | compartment | EC | gene rule | PMID
5,6-Dihydrouracil amidohydrolase | H2O + 5,6-dihydrouracil ⇌ H(+) + N-carbamoyl-beta-alaninate | intracellular | 3.5.2.2 | APA22_21680 | -
pyruvate:pyruvate acetaldehydetransferase (decarboxylating) | H(+) + 2 pyruvate ⇌ CO(2) + 2-acetyllactate | intracellular | 2.2.1.6, 4.1.3.18 | APA22_03810 or APA22_19260 or APA22_19270 | -
2,3-Dihydroxy-3-methylbutanoate:NADP+ oxidoreductase (isomerizing) | H(+) + 2-acetyllactate + NADPH ⇌ NADP(+) + 2,3-dihydroxy-3-methylbutanoate | intracellular | 1.1.1.86 | APA22_19250 | -
2,3-Dihydroxy-3-methylbutanoate hydro-lyase | 2,3-dihydroxy-3-methylbutanoate ⇌ H2O + 3-methyl-2-oxobutanoate | intracellular | 4.2.1.9 | APA22_13840 or APA22_24800 | -
L-Valine:2-oxoglutarate aminotransferase | 3-methyl-2-oxobutanoate + L-glutamate ⇌ L-valine zwitterion + 2-oxoglutarate | intracellular | 2.6.1.42, 2.6.1.6 | APA22_19460 or APA22_21420 | -
5,10-Methylenetetrahydrofolate:3-methyl-2-oxobutanoate hydroxymethyltransferase | (6R)-5,10-methylenetetrahydrofolate + H2O + 3-methyl-2-oxobutanoate ⇌ (6S)-5,6,7,8-tetrahydrofolate + 2-dehydropantoate | intracellular | 2.1.2.11 | APA22_08560 | -
(R)-Pantoate:NADP+ 2-oxidoreductase | H(+) + NADPH + 2-dehydropantoate ⇌ NADP(+) + (R)-pantoate | intracellular | 1.1.1.169 | APA22_12730 or APA22_22010 | -
(R)-Pantoate:beta-alanine ligase (AMP-forming) | H(+) + diphosphate(3-) + AMP + (R)-pantothenate ⇌ beta-alanine zwitterion + ATP + (R)-pantoate | intracellular | 6.3.2.1 | APA22_19480 | -
Pantothenate amidohydrolase | H2O + (R)-pantothenate ⇌ beta-alanine zwitterion + (R)-pantoate | intracellular | 3.5.1.22 | APA22_19480 | -
N-[(R)-4'-Phosphopantothenoyl]-L-cysteine carboxy-lyase | H(+) + N-[(R)-4-phosphonatopantothenoyl]-L-cysteinate ⇌ CO(2) + D-pantetheine 4'-phosphate | intracellular | 4.1.1.36 | APA22_12360 | -
ATP:pantothenate 4'-phosphotransferase | H(+) + D-pantetheine 4'-phosphate + ADP ⇌ pantetheine + ATP | intracellular | 2.7.1.33, 2.7.1.34 | APA22_16290 | -
ATP:pantetheine-4'-phosphate adenylyltransferase | H(+) + ATP + D-pantetheine 4'-phosphate ⇌ diphosphate(3-) + 3'-dephospho-CoA(2-) | intracellular | 2.7.7.3 | APA22_24310 | -
ATP:dephospho-CoA 3'-phosphotransferase | H(+) + CoA + ADP ⇌ ATP + 3'-dephospho-CoA(2-) | intracellular | 2.7.1.24 | APA22_08700 | -
Dephospho-CoA nucleotidohydrolase | H2O + 3'-dephospho-CoA(2-) ⇌ 2 H(+) + AMP + D-pantetheine 4'-phosphate | intracellular | 3.6.1.9 | APA22_24310 | -
(R)-4'-Phosphopantothenate:L-cysteine ligase | H(+) + diphosphate(3-) + AMP + N-[(R)-4-phosphonatopantothenoyl]-L-cysteinate ⇌ ATP + (R)-4'-phosphopantothenate + L-cysteine zwitterion | intracellular | 6.3.2.5 | APA22_12360 | -
(R)-4'-Phosphopantothenate:L-cysteine ligase | (R)-4'-phosphopantothenate + L-cysteine zwitterion + CTP(3-) ⇌ H(+) + diphosphate(3-) + CMP + N-[(R)-4-phosphonatopantothenoyl]-L-cysteinate | intracellular | 6.3.2.5 | APA22_12360 | -
ATP:pantothenate 4'-phosphotransferase | H(+) + N-[(R)-4-phosphonatopantothenoyl]-L-cysteinate + ADP ⇌ ATP + N-[(R)-pantothenoyl]-L-cysteinate | intracellular | 2.7.1.33 | APA22_16290 | -
ATP:pantothenate 4'-phosphotransferase | H(+) + (R)-4'-phosphopantothenate + ADP ⇌ ATP + (R)-pantothenate | intracellular | 2.7.1.33 | APA22_16290 | -
CoA:apo-[acyl-carrier-protein] pantetheinephosphotransferase | CoA + apo-[acyl-carrier protein] ⇌ adenosine 3',5'-bisphosphate + holo-[acyl-carrier protein] | intracellular | 2.7.8.-, 2.7.8.7 | APA22_06460 | -

Genes: APA22_21680, APA22_19460, APA22_21420, APA22_13840, APA22_24800, APA22_03810, APA22_19260, APA22_19270, APA22_19480, APA22_08700, APA22_06460, APA22_16290, APA22_12360, APA22_12730, APA22_22010, APA22_08560, APA22_19250, APA22_24310

Subsystem: Pantothenate and CoA biosynthesis